iSG601_1 (TrinhLab/ctherm-gem): D-Glutamine and D-glutamate metabolism
Organism: Acetivibrio thermocellus DSM 1313
3 reactions and 3 genes.

- ATP + L-Alanine_C3H7NO2 + UDP-N-acetylmuramate_C20H31N3O19P2 → ADP_C10H15N5O10P2 + Orthophosphate_H3O4P + H+_p+1 + UDP-N-acetylmuramoyl-L-alanine_C23H36N4O20P2 in the cytosol. UDP-N-acetylmuramate:L-alanine ligase (ADP-forming) (EC 6.3.2.8), encoded by Clo1313_0214.
- ATP + D-Glutamate_C5H9NO4 + UDP-N-acetylmuramoyl-L-alanine_C23H36N4O20P2 → ADP_C10H15N5O10P2 + H+_p+1 + Orthophosphate_H3O4P + UDP-N-acetylmuramoyl-L-alanyl-D-glutamate_C28H43N5O23P2 in the cytosol. UDP-N-acetylmuramoyl-L-alanine:D-glutamate ligase(ADP-forming) (EC 6.3.2.9), encoded by Clo1313_1172.
- L-Glutamate_C5H9NO4 ⇌ D-Glutamate_C5H9NO4 in the cytosol. glutamate racemase (EC 5.1.1.3), encoded by Clo1313_2608.

Genes: Clo1313_1172, Clo1313_0214, Clo1313_2608